Organism: Mus musculus
Category: Metabolite Pathway / Metabolic
Propagated by homology from PW023141

## Description
A triglyceride (TG, triacylglycerol, TAG, or triacylglyceride) is an ester derived from glycerol and three fatty acids. Triglycerides are the main constituents of body fat in humans and other animals, as well as vegetable fat. They are also present in the blood to enable the bidirectional transference of adipose fat and blood glucose from the liver, and are a major component of human skin oils. (Wikipedia) De novo biosynthesis of triglycerides is also known as the phosphatidic acid pathway, and it is mainly associated with the liver and adipose tissue. All membrane-localized enzymes are coloured dark green in the image. First, dihydroxyacetone phosphate (or glycerone phosphate) from glycolysis is used by the cytosolic enzyme glycerol-3-phosphate dehydrogenase [NAD(+)] to synthesize sn-glycerol 3-phosphate. Second, the mitochondrial outer membrane enzyme glycerol-3-phosphate acyltransferase esterifies an acyl-group to the sn-1 position of sn-glycerol 3-phosphate to form 1-acyl-sn-glycerol 3-phosphate (lysophosphatidic acid or LPA). The next three steps are localized to the endoplasmic reticulum membrane. The enzyme 1-acyl-sn-glycerol-3-phosphate acyltransferase converts LPA into phosphatidic acid (1,2-diacyl-sn-glycerol 3-phosphate) by esterifying an acyl-group to the sn-2 position of the glycerol backbone. Next, magnesium-dependent phosphatidate phosphatase catalyzes the conversion of phosphatidic acid into diacylglycerol. Last, the enzyme diacylglycerol O-acyltransferase synthesizes triacylglycerol from diacylglycerol and a fatty acyl-CoA.

## Reactions among these elements
1. Dihydroxyacetone phosphate + NADH => Glycerol 3-phosphate + NAD; catalyst: Glycerol-3-phosphate dehydrogenase [NAD(+)], cytoplasmic (Gpd1)
2. Oleoyl-CoA + Glycerol 3-phosphate => Coenzyme A + LysoPA(18:1(9Z)/0:0); catalyst: Glycerol-3-phosphate acyltransferase (Gpam), glycerol-3-phosphate acyltransferase
3. LysoPA(18:1(9Z)/0:0) + Palmitoleyl-CoA => Coenzyme A + PA(18:1(9Z)/16:1(9Z)); catalyst: 1-Acyl-sn-glycerol-3-phosphate acyltransferase
4. PA(18:1(9Z)/16:1(9Z)) + Water => DG(18:1(9Z)/16:1(9Z)/0:0) + Phosphate; catalyst: Phosphatidate phosphatase
5. DG(18:1(9Z)/16:1(9Z)/0:0) + Erucoyl-CoA => TG(18:1(9Z)/16:1(9Z)/22:1(13Z)) + Coenzyme A; catalyst: Diacylglycerol O-acyltransferase

## Proteins
Glycerol-3-phosphate dehydrogenase [NAD(+)], cytoplasmic (Gpd1, P13707); Glycerol-3-phosphate dehydrogenase [NAD(+)], cytoplasmic (Gpd1, Q5DTS5); Glycerol-3-phosphate acyltransferase; 1-acyl-sn-glycerol-3-phosphate acyltransferase

## Genes in the diagram
Gpam, Agpat1, Lpin1, Dgat1

## Metabolites
Coenzyme A; DG(18:1(9Z)/16:1(9Z)/0:0); Dihydroxyacetone phosphate; Erucoyl-CoA; Glycerol 3-phosphate; Hydrogen Ion; LysoPA(18:1(9Z)/0:0); NAD; NADH; Oleoyl-CoA; PA(18:1(9Z)/16:1(9Z)); Palmitoleyl-CoA; Phosphate; TG(18:1(9Z)/16:1(9Z)/22:1(13Z)); Water

## References
PMID 3027100, PMID 3755721, PMID 3015943, PMID 1721057, PMID 16682971, PMID 16141072, PMID 9299423, PMID 14656967, PMID 15367102, PMID 11792863, PMID 11138012, PMID 9789033

Pathway: De Novo Triacylglycerol Biosynthesis TG(18:1(9Z)/16:1(9Z)/22:1(13Z)) (SMP0135920, PW137588)